Generated from BioCyc Pathway/Genome Database (SystemsBioinformatics/pub-data): superpathway of fatty acid biosynthesis II (plant)
Organism: an organism or community that the file does not name
23 reactions and 15 genes.
The model file names no subsystems; reactions are grouped by the subsystem or pathway that their identifiers have in BiGG, VMH, KEGG or MetaCyc, so a group may be only a fragment of its pathway.

1. dodecanoyl-[acyl-carrier-protein]:malonyl-[acyl-carrier-protein] (RXN-9535), EC 2.3.1.41, 2.3.1.85, 2.3.1.86, 2.3.1.179
   a dodecanoyl-[acp] + a malonyl-[acp] + H+ <=> a 3-oxotetradecanoyl-[acp] + a soluble [acyl-carrier protein] + CO2  (CCO-CYTOSOL)
   Genes: (BP0624) or (BP2439) or (BP2443) or (BP3246)
   Note: BIOCYC: RXN-9535

2. butyryl-[acyl-carrier protein]:malonyl-[acyl-carrier-protein] (RXN-9516), EC 2.3.1.41, 2.3.1.179
   a malonyl-[acp] + a butanoyl-[acp] + H+ <=> a 3-oxohexanoyl-[acp] + a soluble [acyl-carrier protein] + CO2  (CCO-CYTOSOL)
   Genes: (BP2439) or (BP2443)
   Note: BIOCYC: RXN-9516

3. Decanoyl-[acyl-carrier protein]:malonyl-[acyl-carrier-protein] (RXN-9531), EC 2.3.1.41, 2.3.1.179
   a decanoyl-[acp] + a malonyl-[acp] + H+ <=> a 3-oxododecanoyl-[acp] + a soluble [acyl-carrier protein] + CO2  (CCO-CYTOSOL)
   Genes: (BP2439) or (BP2443)
   Note: BIOCYC: RXN-9531

4. Octanoyl-[acyl-carrier protein]:malonyl-[acyl-carrier-protein] (RXN-9527), EC 2.3.1.41, 2.3.1.179
   a malonyl-[acp] + an octanoyl-[acp] + H+ <=> a soluble [acyl-carrier protein] + a 3-oxodecanoyl-[acp] + CO2  (CCO-CYTOSOL)
   Genes: (BP2439) or (BP2443)
   Note: BIOCYC: RXN-9527

5. hexanoyl-[acyl-carrier protein]:malonyl-[acyl-carrier-protein] (RXN-9523), EC 2.3.1.41, 2.3.1.179
   a hexanoyl-[acp] + a malonyl-[acp] + H+ <=> a 3-oxooctanoyl-[acp] + a soluble [acyl-carrier protein] + CO2  (CCO-CYTOSOL)
   Genes: (BP2439) or (BP2443)
   Note: BIOCYC: RXN-9523

6. 3-oxo-palmitoyl-[acyl-carrier protein] synthase (RXN-9539), EC 2.3.1.41, 2.3.1.179
   a malonyl-[acp] + a myristoyl-[acp] + H+ <=> a soluble [acyl-carrier protein] + a 3-oxohexadecanoyl-[acp] + CO2  (CCO-CYTOSOL)
   Genes: (BP2439) or (BP2443)
   Note: BIOCYC: RXN-9539

7. 3-oxo-palmitoyl-[acyl-carrier protein] reductase (RXN-9540), EC 1.1.1.100, 2.3.1.85, 2.3.1.86
   a 3-oxohexadecanoyl-[acp] + NADPH + H+ => a (3R)-3-hydroxyhexadecanoyl-[acp] + NADP+  (CCO-CYTOSOL)
   Genes: (BP3246) or (BP2554) or (BP2441) or (BP1785) or (BP1672) or (BP1150) or (BP1128) or (BP0624) or (BP0466) or (BP0859) or (BP2094)
   Note: BIOCYC: RXN-9540

8. 3-oxo-octanoyl-[acyl-carrier protein] reductase (RXN-9524), EC 1.1.1.100, 2.3.1.85, 2.3.1.86
   a 3-oxooctanoyl-[acp] + NADPH + H+ => a (3R)-3-hydroxyoctanoyl-[acp] + NADP+  (CCO-CYTOSOL)
   Genes: (BP3246) or (BP2554) or (BP2441) or (BP1785) or (BP1672) or (BP1150) or (BP1128) or (BP0624) or (BP0466) or (BP0859) or (BP2094)
   Note: BIOCYC: RXN-9524

9. (3R)-3-Hydroxydecanoyl-[acyl-carrier-protein]:NADP+ oxidoreductase (RXN-9528), EC 1.1.1.100, 2.3.1.85, 2.3.1.86
   a 3-oxodecanoyl-[acp] + NADPH + H+ => a (3R)-3-hydroxydecanoyl-[acp] + NADP+  (CCO-CYTOSOL)
   Genes: (BP3246) or (BP2554) or (BP2441) or (BP1785) or (BP1672) or (BP1150) or (BP1128) or (BP0624) or (BP0466) or (BP0859) or (BP2094)
   Note: BIOCYC: RXN-9528

10. (3R)-3-hydroxydecanoyl-[acyl-carrier protein] hydro-lyase (RXN-9655), EC 2.3.1.85, 2.3.1.86, 4.2.1.59
   a (3R)-3-hydroxydecanoyl-[acp] <=> a (2E)-dec-2-enoyl-[acp] + H2O  (CCO-CYTOSOL)
   Genes: (BP3246) or (BP0624)
   Note: BIOCYC: RXN-9655

11. (3R)-3-Hydroxydodecanoyl-[acyl-carrier-protein]:NADP+ oxidoreductase (RXN-9532), EC 1.1.1.100, 2.3.1.85, 2.3.1.86
   a 3-oxododecanoyl-[acp] + NADPH + H+ => a (3R)-3-hydroxydodecanoyl-[acp] + NADP+  (CCO-CYTOSOL)
   Genes: (BP3246) or (BP2554) or (BP2441) or (BP1785) or (BP1672) or (BP1150) or (BP1128) or (BP0624) or (BP0466) or (BP0859) or (BP2094)
   Note: BIOCYC: RXN-9532

12. (3R)-3-Hydroxybutanoyl-[acyl-carrier-protein] hydro-lyase (RXN-9533), EC 2.3.1.85, 2.3.1.86, 4.2.1.59
   a (3R)-3-hydroxydodecanoyl-[acp] <=> a (2E)-dodec-2-enoyl-[acp] + H2O  (CCO-CYTOSOL)
   Genes: (BP3246) or (BP0624)
   Note: BIOCYC: RXN-9533

13. (3R)-3-Hydroxyhexanoyl-[acyl-carrier-protein]:NADP+ oxidoreductase (RXN-9518), EC 1.1.1.100, 2.3.1.85, 2.3.1.86
   a 3-oxohexanoyl-[acp] + NADPH + H+ => a (3R)-3-hydroxyhexanoyl-[acp] + NADP+  (CCO-CYTOSOL)
   Genes: (BP3246) or (BP2554) or (BP2441) or (BP1785) or (BP1672) or (BP1150) or (BP1128) or (BP0624) or (BP0466) or (BP0859) or (BP2094)
   Note: BIOCYC: RXN-9518

14. (3R)-3-Hydroxybutanoyl-[acyl-carrier-protein] hydro-lyase (RXN-9520), EC 2.3.1.85, 2.3.1.86, 4.2.1.59
   a (3R)-3-hydroxyhexanoyl-[acp] <=> a (2E)-hex-2-enoyl-[acp] + H2O  (CCO-CYTOSOL)
   Genes: (BP3246) or (BP0624)
   Note: BIOCYC: RXN-9520

15. (3R)-3-Hydroxytetradecanoyl-[acyl-carrier-protein]:NADP+ (RXN-9536), EC 1.1.1.100, 2.3.1.85, 2.3.1.86
   a 3-oxotetradecanoyl-[acp] + NADPH + H+ => a (3R)-3-hydroxytetradecanoyl-[acp] + NADP+  (CCO-CYTOSOL)
   Genes: (BP3246) or (BP2554) or (BP2441) or (BP1785) or (BP1672) or (BP1150) or (BP1128) or (BP0624) or (BP0466) or (BP0859) or (BP2094)
   Note: BIOCYC: RXN-9536

16. (3R)-3-Hydroxypalmitoyl-[acyl-carrier-protein] hydro-lyase (RXN-9537), EC 2.3.1.85, 2.3.1.86, 4.2.1.59
   a (3R)-3-hydroxytetradecanoyl-[acp] <=> a (2E)-tetradec-2-enoyl-[acp] + H2O  (CCO-CYTOSOL)
   Genes: (BP3246) or (BP0624)
   Note: BIOCYC: RXN-9537

17. acetoacetyl-[acyl-carrier protein] reductase (RXN-9514), EC 1.1.1.100, 2.3.1.85, 2.3.1.86
   an acetoacetyl-[acp] + NADPH + H+ => a (3R)-3-hydroxybutanoyl-[acp] + NADP+  (CCO-CYTOSOL)
   Genes: (BP3246) or (BP2554) or (BP2441) or (BP1785) or (BP1672) or (BP1150) or (BP1128) or (BP0624) or (BP0466) or (BP0859) or (BP2094)
   Note: BIOCYC: RXN-9514

18. Palmitate:CoA ligase (AMP-forming) (RXN-9623), EC 6.2.1.3
   palmitate + ATP + coenzyme A => palmitoyl-CoA + AMP + diphosphate  (CCO-CYTOSOL)
   Genes: (BP2811) or (BP1099) or (BP3246)
   Note: BIOCYC: RXN-9623

19. fatty-acid--CoA ligase (octadecanoate) (RXN-16380), EC 6.2.1.3
   stearate + ATP + coenzyme A <=> AMP + stearoyl-CoA + diphosphate  (CCO-CYTOSOL)
   Genes: (BP2811) or (BP1099) or (BP3246)
   Note: BIOCYC: RXN-16380

20. fatty-acid--CoA ligase (dodecanoate), peroxisomal (RXN-16393), EC 6.2.1.3
   laurate + ATP + coenzyme A <=> lauroyl-CoA + AMP + diphosphate  (CCO-CYTOSOL)
   Genes: (BP2811) or (BP1099) or (BP3246)
   Note: BIOCYC: RXN-16393

21. Hexadecanoyl-[acyl-carrier-protein]:malonyl-[acyl-carrier-protein]  C-acyltransferase (RXN-9632), EC 2.3.1.41
   a palmitoyl-[acp] + malonyl-CoA + H+ <=> a 3-oxooctadecanoyl-[acp] + CO2 + coenzyme A  (CCO-CYTOSOL)
   Genes: (BP2439) or (BP2443)
   Note: BIOCYC: RXN-9632

22. 3-oxo-stearoyl-[acyl-carrier protein] reductase (RXN-9633), EC 1.1.1.100, 2.3.1.86
   a 3-oxooctadecanoyl-[acp] + NADPH + H+ => a (3R)-3-hydroxyoctadecanoyl-[acp] + NADP+  (CCO-CYTOSOL)
   Genes: (BP3246) or (BP2554) or (BP2441) or (BP1785) or (BP1672) or (BP1150) or (BP1128) or (BP0624) or (BP0466) or (BP0859) or (BP2094)
   Note: BIOCYC: RXN-9633

23. 3-hydroxystearoyl-[acyl-carrier protein] dehydratase (RXN-9634), EC 2.3.1.86, 4.2.1.59
   a (3R)-3-hydroxyoctadecanoyl-[acp] <=> a (2E)-octadec-2-enoyl-[acp] + H2O  (CCO-CYTOSOL)
   Genes: (BP3246) or (BP0624)
   Note: BIOCYC: RXN-9634